One subsystem of 580026.0 (lanl/friendlyNets), a genome-scale metabolic model of Adlercreutzia mucosicola: 3 reactions and 4 genes.
The model file names no subsystems; reactions are grouped by the subsystem or pathway that their identifiers have in BiGG, VMH, KEGG or MetaCyc, so a group may be only a fragment of its pathway.

1. glutathione gamma-glutamylaminopeptidase, EC 2.3.2.2, 3.4.19.13
   H2O + GSH -> L-Glutamate + Cys-Gly  (cytosol)

2. L-Glutamate:L-cysteine gamma-ligase (ADP-forming), EC 6.3.2.2
   L-Glutamate + L-Cysteine + ATP -> Phosphate + gamma-Glutamylcysteine + ADP + H+  (cytosol)
   Genes: WP_035022053.1

3. L-cysteinylglycine dipeptidase, EC 3.4.11.1, 3.4.11.2, 3.4.11.23
   Cys-Gly + H2O <-> Glycine + L-Cysteine  (cytosol)
   Genes: WP_028027415.1 or WP_028027470.1 or WP_051190899.1

Subsystem: Glutathione metabolism